A KEGG organism pathway
Organism: Rhodococcus sp. RDE2 (Prokaryotes > Bacteria > Actinomycetota > Rhodococcus)
Genes are placed on KEGG's reference pathway by orthology. The organism may not use every step.
Only part of this genome's gene assignments is listed here.

Reactions
  L-Glutamate => gamma-L-Glutamyl-L-cysteine. ATP + L-Glutamate + L-Cysteine <=> ADP + Orthophosphate + gamma-L-Glutamyl-L-cysteine (R00894, EC 6.3.2.2). Catalysed by glutamate---cysteine ligase: gshA (RDE2_11270).
  Cys-Gly => Glycine + L-Cysteine. Cys-Gly + H2O <=> L-Cysteine + Glycine (R00899, EC 3.4.11.1, 3.4.11.2). Catalysed by leucyl aminopeptidase: pepA_2 (RDE2_30340); aminopeptidase N: pepN (RDE2_18240), RDE2_25880.
  R-S-Cysteinylglycine => S-Substituted L-cysteine + Glycine. R-S-Cysteinylglycine + H2O <=> S-Substituted L-cysteine + Glycine (R04951, EC 3.4.11.1, 3.4.11.2). Catalysed by leucyl aminopeptidase: pepA_2; aminopeptidase N: pepN, RDE2_25880.
  NADP+ => NADPH. Isocitrate + NADP+ <=> 2-Oxoglutarate + CO2 + NADPH + H+ (R00267, EC 1.1.1.42). Catalysed by isocitrate dehydrogenase: icd2 (RDE2_23500), icd (RDE2_34340).
  NADP+ => NADPH. 6-Phospho-D-gluconate + NADP+ <=> D-Ribulose 5-phosphate + CO2 + NADPH + H+ (R01528, EC 1.1.1.44). Catalysed by 6-phosphogluconate dehydrogenase: RDE2_27110.
  NADP+ => NADPH. beta-D-Glucose 6-phosphate + NADP+ <=> D-Glucono-1,5-lactone 6-phosphate + NADPH + H+ (R02736, EC 1.1.1.363, 1.1.1.49). Catalysed by glucose-6-phosphate 1-dehydrogenase: zwf (RDE2_22240).

The pathway described above: Glutathione metabolism - Rhodococcus sp. RDE2
KEGG pathway rhrd00480
Class: Metabolism > Metabolism of other amino acids
